Methane metabolism - Acinetobacter sp. TTH0-4
KEGG pathway att00680
Organism: Acinetobacter sp. TTH0-4 (Prokaryotes > Bacteria > other Gammaproteobacteria > Acinetobacter)
Derived from the reference map by orthology, which does not show that the pathway is active here.
Class: Metabolism > Energy metabolism

Methane is metabolized principally by methanotrophs and methanogens in the global carbon cycle. Methanotrophs consume methane as the only source of carbon, while methanogens produce methane as a metabolic byproduct. Methylotrophs, which are microorganisms that can obtain energy for growth by oxidizing one-carbon compounds, such as methanol and methane, are situated between methanotrophs and methanogens. Methanogens can obtain energy for growth by converting a limited number of substrates to methane under anaerobic conditions. Three types of methanogenic pathways are known: CO2 to methane, methanol to methane, and acetate to methane. Methanogens use 2-mercaptoethanesulfonate (CoM; coenzyme M) as the terminal methyl carrier in methanogenesis and have four enzymes for CoM biosynthesis. Coenzyme B-Coenzyme M heterodisulfide reductase (Hdr), requiring for the final reaction steps of methanogenic pathway, is divided into two types: cytoplasmic HdrABC in most methanogens and membrane-bound HdrED in Methanosarcina species. In methanotrophs and methyltrophs methane is oxidized to form formaldehyde, which is at the diverging point for further oxidation to CO2 for energy source and assimilation for biosynthesis. There are three pathways that convert formaldehyde to C2 or C3 compounds: serine pathway, ribulose monophosphate pathway, and xylulose monophosphate pathway. The first two pathways are found in prokaryotes and the third is found in yeast. As a special case of methylotrophs, various amines can be used as carbon sources in trimethylamine metabolism.

Serine biosynthesis, glycerate-3P => serine (module M00020, complete in this genome)
1) 3-Phospho-D-glycerate => 3-Phosphonooxypyruvate. 3-Phospho-D-glycerate + NAD+ <=> 3-Phosphonooxypyruvate + NADH + H+ (R01513, EC 1.1.1.95). Catalysed by D-3-phosphoglycerate dehydrogenase / 2-oxoglutarate reductase: AMQ28_09940.
2) 3-Phosphonooxypyruvate => O-Phospho-L-serine. O-Phospho-L-serine + 2-Oxoglutarate <=> 3-Phosphonooxypyruvate + L-Glutamate (R04173, EC 2.6.1.52). Catalysed by phosphoserine aminotransferase: AMQ28_03260.
3) O-Phospho-L-serine => L-Serine. O-Phospho-L-serine + H2O <=> L-Serine + Orthophosphate (R00582, EC 3.1.3.3). Catalysed by phosphoserine phosphatase: AMQ28_08425; phosphoserine / homoserine phosphotransferase: AMQ28_11735.

Formaldehyde assimilation, serine pathway (module M00346, partly present)
1) Glycine => L-Serine. 5,10-Methylenetetrahydrofolate + Glycine + H2O <=> Tetrahydrofolate + L-Serine (R00945, EC 2.1.2.1). Catalysed by glycine hydroxymethyltransferase: glyA (AMQ28_12950).
2) L-Serine => Hydroxypyruvate. Reaction R00588. No gene is listed for this step.
3) Hydroxypyruvate => D-Glycerate. D-Glycerate + NAD+ <=> Hydroxypyruvate + NADH + H+ (R01388, EC 1.1.1.29). Catalysed by glycerate dehydrogenase: AMQ28_04670, AMQ28_06315.
4) D-Glycerate => 2-Phospho-D-glycerate. Reaction R08572. No gene is listed for this step.
5) 2-Phospho-D-glycerate <=> Phosphoenolpyruvate. 2-Phospho-D-glycerate <=> Phosphoenolpyruvate + H2O (R00658, EC 4.2.1.11). Catalysed by enolase 1/2/3: eno (AMQ28_14250).
6) Phosphoenolpyruvate => Oxaloacetate. Orthophosphate + Oxaloacetate <=> H2O + Phosphoenolpyruvate + CO2 (R00345, EC 4.1.1.31). Catalysed by phosphoenolpyruvate carboxylase: AMQ28_07875.
7) Oxaloacetate => (S)-Malate. (S)-Malate + NAD+ <=> Oxaloacetate + NADH + H+ (R00342, EC 1.1.1.37). Catalysed by malate dehydrogenase: AMQ28_10480.
8) (S)-Malate => L-Malyl-CoA. Reaction R01256. No gene is listed for this step.
9) L-Malyl-CoA => Glyoxylate. Reaction R00473. No gene is listed for this step.
10) Glyoxylate => Glycine. Reaction R00588. No gene is listed for this step.

Formaldehyde assimilation, xylulose monophosphate pathway (module M00344, partly present)
1) Formaldehyde => Glycerone. Reaction R01440. No gene is listed for this step.
2) Glycerone => Glycerone phosphate. Reaction R01011. No gene is listed for this step.
3) Glycerone phosphate <=> D-Fructose 1,6-bisphosphate. D-Fructose 1,6-bisphosphate <=> Glycerone phosphate + D-Glyceraldehyde 3-phosphate (R01068, EC 4.1.2.13). Catalysed by fructose-bisphosphate aldolase, class II: AMQ28_13955.
4) D-Fructose 1,6-bisphosphate => D-Fructose 6-phosphate. D-Fructose 1,6-bisphosphate + H2O <=> D-Fructose 6-phosphate + Orthophosphate (R00762, EC 3.1.3.11). Catalysed by fructose-1,6-bisphosphatase I: AMQ28_03155.

Further reactions
- Acetate <=> Acetyl phosphate. ATP + Acetate <=> ADP + Acetyl phosphate (R00315, EC 2.7.2.1). Catalysed by acetate kinase: AMQ28_05485.
- Acetyl phosphate <=> Acetyl-CoA. Acetyl-CoA + Orthophosphate <=> CoA + Acetyl phosphate (R00230, EC 2.3.1.8). Catalysed by phosphate acetyltransferase: AMQ28_05490.
- Acetate <=> Acetyl-CoA. ATP + Acetate + CoA <=> AMP + Diphosphate + Acetyl-CoA (R00235, EC 6.2.1.1). Catalysed by acetyl-CoA synthetase: AMQ28_01295, AMQ28_08735.
- (2R)-3-Sulfolactate => 3-Sulfopyruvate. (2R)-3-Sulfolactate + NAD+ <=> 3-Sulfopyruvate + NADH + H+ (R07136, EC 1.1.1.37). Catalysed by malate dehydrogenase: AMQ28_10480.
- L-Serine => 5,10-Methylenetetrahydromethanopterin. L-Serine + 5,6,7,8-Tetrahydromethanopterin <=> 5,10-Methylenetetrahydromethanopterin + Glycine + H2O (R09099, EC 2.1.2.1). Catalysed by glycine hydroxymethyltransferase: glyA.
- 2-Phospho-D-glycerate <=> 3-Phospho-D-glycerate (R01518, EC 5.4.2.12). Catalysed by 2,3-bisphosphoglycerate-independent phosphoglycerate mutase: AMQ28_06810.
- Pyruvate => Phosphoenolpyruvate. ATP + Pyruvate + H2O <=> AMP + Phosphoenolpyruvate + Orthophosphate (R00199, EC 2.7.9.2). Catalysed by pyruvate, water dikinase: AMQ28_01370.
- S-(Hydroxymethyl)glutathione => S-Formylglutathione. S-(Hydroxymethyl)glutathione + NAD+ <=> S-Formylglutathione + NADH + H+ (R06983, EC 1.1.1.284). Catalysed by S-(hydroxymethyl)glutathione dehydrogenase / alcohol dehydrogenase: AMQ28_00445.
- S-Formylglutathione => Formate. S-Formylglutathione + H2O <=> Formate + Glutathione (R00527, EC 3.1.2.12). Catalysed by S-formylglutathione hydrolase: AMQ28_05055.

Compounds on the reference map, across all species
CO2; Pyruvate; Acetyl-CoA; Acetate; Oxaloacetate; Glycine; Glyoxylate; Formate; L-Serine; Formaldehyde; Phosphoenolpyruvate; L-Tyrosine; D-Fructose 6-phosphate; Tetrahydrofolate; Glycerone phosphate; D-Glyceraldehyde 3-phosphate; Methanol; 5,10-Methylenetetrahydrofolate; (S)-Malate; Hydroxypyruvate; Glycerone; 3-Phospho-D-glycerate; D-Ribulose 5-phosphate; Methylamine; Acetyl phosphate; D-Xylulose 5-phosphate; CO; D-Glycerate; 2-Oxoadipate; D-Fructose 1,6-bisphosphate; Tyramine; Dimethylamine; Trimethylamine; Sulfoacetaldehyde; 2-Phospho-D-glycerate; Methanofuran; Coenzyme F420; Formylmethanofuran; O-Phospho-L-serine; S-Formylglutathione; N-Methyl-L-glutamate; Reduced coenzyme F420; Trimethylamine N-oxide; 5,6,7,8-Tetrahydromethanopterin; 5-Formyl-5,6,7,8-tetrahydromethanopterin; Methane; 3-Phosphonooxypyruvate; Coenzyme M; 2-(Methylthio)ethanesulfonate; 5,10-Methenyltetrahydromethanopterin; L-Malyl-CoA; 5,10-Methylenetetrahydromethanopterin; 5-Methyl-5,6,7,8-tetrahydromethanopterin; Coenzyme B; 5-Amino-6-(1-D-ribitylamino)uracil; Coenzyme M 7-mercaptoheptanoylthreonine-phosphate heterodisulfide; 3-Sulfopyruvate; D-arabino-Hex-3-ulose 6-phosphate; (2R)-O-Phospho-3-sulfolactate; (2R)-3-Sulfolactate; S-(Hydroxymethyl)glutathione; (R)-(Homo)2-citrate; 2-Oxopimelate; 2-Oxosuberate; 7-Oxoheptanoic acid; 7-Mercaptoheptanoic acid; 7-Mercaptoheptanoylthreonine; (-)-threo-Iso(homo)2-citrate; (R)-(Homo)3-citrate; (-)-threo-Iso(homo)3-citrate; 5-Methyl-H4SPT; Tetrahydrosarcinapterin; Coenzyme F420-3; Coenzyme F420-1; Coenzyme F420-0; 7,8-Didemethyl-8-hydroxy-5-deazariboflavin; (2S)-Lactyl-2-diphospho-5'-guanosine; (2S)-2-Phospholactate; cis-(Homo)2-aconitate; cis-(Homo)3-aconitate; gamma-Glutamyltyramine; (5-Formylfuran-3-yl)methyl phosphate; [5-(Aminomethyl)furan-3-yl]methyl phosphate; [5-(Aminomethyl)furan-3-yl]methyl diphosphate; (4-{4-[2-(gamma-L-Glutamylamino)ethyl]phenoxymethyl}furan-2-yl)methanamine; 5-Amino-5-(4-hydroxybenzyl)-6-(D-ribitylimino)-5,6-dihydrouracil; Dehydro coenzyme F420-0; Enolpyruvoyl-2-diphospho-5'-guanosine

Modules complete in this genome
- Serine biosynthesis, glycerate-3P => serine (M00020)

Related pathways
- Glycolysis / Gluconeogenesis; Pentose phosphate pathway; Glycine, serine and threonine metabolism; Lysine biosynthesis; Glyoxylate and dicarboxylate metabolism; Other carbon fixation pathways; Riboflavin metabolism; Folate biosynthesis; Nitrogen metabolism; Sulfur metabolism
